YH_bin_32_pep (JianfengLiu1/Biohydrogen_GEMs_iMeta): Purine and Pyrimidine Biosynthesis
Organism: an organism or community that the file does not name
22 reactions and 21 genes.
The model file names no subsystems; reactions are grouped by the subsystem or pathway that their identifiers have in BiGG, VMH, KEGG or MetaCyc, so a group may be only a fragment of its pathway.

1. Adenylosuccinate synthase (ADSS), EC 6.3.4.4
   L-Aspartate + GTP + IMP -> N6-(1,2-Dicarboxyethyl)-AMP + GDP + 2 H+ + Phosphate  (cytosol)
   Genes: YH_bin_32_GM001545

2. Adenylsuccinate lyase (ADSL1r), EC 4.3.2.2
   N6-(1,2-Dicarboxyethyl)-AMP <-> AMP + Fumarate  (cytosol)
   Genes: YH_bin_32_GM000480

3. Adenylosuccinate lyase (ADSL2r), EC 4.3.2.2
   (S)-2-[5-Amino-1-(5-phospho-D-ribosyl)imidazole-4-carboxamido]succinate <-> 5-Amino-1-(5-Phospho-D-ribosyl)imidazole-4-carboxamide + Fumarate  (cytosol)
   Genes: YH_bin_32_GM000480

4. Phosphoribosylaminoimidazolecarboxamide formyltransferase (AICART), EC 2.1.2.3
   10-Formyltetrahydrofolate + 5-Amino-1-(5-Phospho-D-ribosyl)imidazole-4-carboxamide <-> 5-Formamido-1-(5-phospho-D-ribosyl)imidazole-4-carboxamide + 5,6,7,8-Tetrahydrofolate  (cytosol)
   Genes: YH_bin_32_GM000476

5. IMP cyclohydrolase (IMPC), EC 2.1.2.3, 3.5.4.10
   H2O + IMP <-> 5-Formamido-1-(5-phospho-D-ribosyl)imidazole-4-carboxamide  (cytosol)
   Genes: YH_bin_32_GM000476

6. Phosphoribosylglycinamide formyltransferase (GARFT), EC 2.1.2.2
   10-Formyltetrahydrofolate + N1-(5-Phospho-D-ribosyl)glycinamide <-> N2-Formyl-N1-(5-phospho-D-ribosyl)glycinamide + H+ + 5,6,7,8-Tetrahydrofolate  (cytosol)
   Genes: YH_bin_32_GM000477

7. Phosphoribosylformylglycinamidine synthase (PRFGS), EC 6.3.5.3
   ATP + N2-Formyl-N1-(5-phospho-D-ribosyl)glycinamide + L-Glutamine + H2O -> ADP + 2-(Formamido)-N1-(5-phospho-D-ribosyl)acetamidine + L-Glutamate + 2 H+ + Phosphate  (cytosol)
   Genes: YH_bin_32_GM002123

8. Phosphoribosylaminoimidazole synthase (PRAIS), EC 6.3.3.1
   ATP + 2-(Formamido)-N1-(5-phospho-D-ribosyl)acetamidine -> ADP + 5-amino-1-(5-phospho-D-ribosyl)imidazole + H+ + Phosphate  (cytosol)
   Genes: YH_bin_32_GM000478

9. Phosphoribosylaminoimidazole carboxylase (AIRC2), EC 6.3.4.18
   5-amino-1-(5-phospho-D-ribosyl)imidazole + ATP + Bicarbonate -> 5-phosphoribosyl-5-carboxyaminoimidazole + ADP + H+ + Phosphate  (cytosol)
   Genes: YH_bin_32_GM002415

10. Phosphoribosylaminoimidazole carboxylase (mutase rxn) (AIRC3), EC 5.4.99.18
   5-amino-1-(5-phospho-D-ribosyl)imidazole-4-carboxylate <-> 5-phosphoribosyl-5-carboxyaminoimidazole  (cytosol)
   Genes: YH_bin_32_GM002415

11. Aspartate carbamoyltransferase (ASPCT), EC 2.1.3.2
   L-Aspartate + Carbamoyl phosphate -> N-Carbamoyl-L-aspartate + H+ + Phosphate  (cytosol)
   Genes: YH_bin_32_GM000631

12. Dihydroorotase (DHORTS), EC 3.5.2.3
   (S)-Dihydroorotate + H2O <-> N-Carbamoyl-L-aspartate + H+  (cytosol)
   Genes: YH_bin_32_GM000629

13. CTP synthase (glutamine) (CTPS2), EC 6.3.4.2
   ATP + L-Glutamine + H2O + UTP -> ADP + CTP + L-Glutamate + 2 H+ + Phosphate  (cytosol)
   Genes: YH_bin_32_GM000915 or YH_bin_32_GM000916

14. Dihydroorotic acid (menaquinone-8) (DHORD5)
   (S)-Dihydroorotate + Menaquinone 8 -> Menaquinol 8 + Orotate  (cytosol)
   Genes: YH_bin_32_GM000627 and YH_bin_32_GM000628

15. Orotate phosphoribosyltransferase (ORPT), EC 2.4.2.10
   Orotidine 5'-phosphate + Diphosphate <-> Orotate + 5-Phospho-alpha-D-ribose 1-diphosphate  (cytosol)
   Genes: YH_bin_32_GM000625

16. Glutamine phosphoribosyldiphosphate amidotransferase (GLUPRT), EC 2.4.2.14
   L-Glutamine + H2O + 5-Phospho-alpha-D-ribose 1-diphosphate -> L-Glutamate + Diphosphate + 5-Phospho-beta-D-ribosylamine  (cytosol)
   Genes: YH_bin_32_GM000479 or YH_bin_32_GM000701

17. Phosphoribosylglycinamide synthase (PRAGSr), EC 6.3.4.13
   ATP + Glycine + 5-Phospho-beta-D-ribosylamine <-> ADP + N1-(5-Phospho-D-ribosyl)glycinamide + H+ + Phosphate  (cytosol)
   Genes: YH_bin_32_GM000475

18. Dihydoorotic acid dehydrogenase  irreversible (DHORDi), EC 1.3.99.11
   (S)-Dihydroorotate + O2 -> Hydrogen peroxide + Orotate  (cytosol)
   Genes: YH_bin_32_GM000627

19. Guanylate kinase  GMPdATP (GK2), EC 2.7.4.8
   DATP + GMP <-> DADP + GDP  (cytosol)
   Genes: YH_bin_32_GM001736

20. IMP dehydrogenase (IMPD), EC 1.1.1.205
   H2O + IMP + NAD+ -> H+ + NADH + Xanthosine 5'-phosphate  (cytosol)
   Genes: YH_bin_32_GM001429

21. Orotidine-5'-phosphate decarboxylase (OMPDC), EC 4.1.1.23
   H+ + Orotidine 5'-phosphate -> CO2 + UMP  (cytosol)
   Genes: YH_bin_32_GM000626

22. Phosphoribosylaminoimidazolesuccinocarboxamide synthase (PRASCSi), EC 6.3.2.6
   5-amino-1-(5-phospho-D-ribosyl)imidazole-4-carboxylate + L-Aspartate + ATP -> (S)-2-[5-Amino-1-(5-phospho-D-ribosyl)imidazole-4-carboxamido]succinate + ADP + H+ + Phosphate  (cytosol)
   Genes: YH_bin_32_GM001309